Organism: Bos taurus
Category: Metabolite Pathway / Metabolic
Propagated by homology from SMP0034099

Description:
A triglyceride (TG, triacylglycerol, TAG, or triacylglyceride) is an ester derived from glycerol and three fatty acids. Triglycerides are the main constituents of body fat in humans and other animals, as well as vegetable fat. They are also present in the blood to enable the bidirectional transference of adipose fat and blood glucose from the liver, and are a major component of human skin oils. (Wikipedia) De novo biosynthesis of triglycerides is also known as the phosphatidic acid pathway, and it is mainly associated with the liver and adipose tissue. All membrane-localized enzymes are coloured dark green in the image. First, dihydroxyacetone phosphate (or glycerone phosphate) from glycolysis is used by the cytosolic enzyme glycerol-3-phosphate dehydrogenase [NAD(+)] to synthesize sn-glycerol 3-phosphate. Second, the mitochondrial outer membrane enzyme glycerol-3-phosphate acyltransferase esterifies an acyl-group to the sn-1 position of sn-glycerol 3-phosphate to form 1-acyl-sn-glycerol 3-phosphate (lysophosphatidic acid or LPA). The next three steps are localized to the endoplasmic reticulum membrane. The enzyme 1-acyl-sn-glycerol-3-phosphate acyltransferase converts LPA into phosphatidic acid (1,2-diacyl-sn-glycerol 3-phosphate) by esterifying an acyl-group to the sn-2 position of the glycerol backbone. Next, magnesium-dependent phosphatidate phosphatase catalyzes the conversion of phosphatidic acid into diacylglycerol. Last, the enzyme diacylglycerol O-acyltransferase synthesizes triacylglycerol from diacylglycerol and a fatty acyl-CoA.

Reactions among these elements:
1. Dihydroxyacetone phosphate + NADH => Glycerol 3-phosphate + NAD; catalysed by Glycerol-3-phosphate dehydrogenase [NAD(+)], cytoplasmic (GPD1)
2. Eicosanoyl-CoA + Glycerol 3-phosphate => Coenzyme A + LysoPA(20:0/0:0); catalysed by Glycerol-3-phosphate acyltransferase (GNPAT)
3. LysoPA(20:0/0:0) + Isotridecanoyl-CoA => Coenzyme A + PA(20:0/i-13:0); catalysed by 1-Acyl-sn-glycerol-3-phosphate acyltransferase (AGPAT1)
4. PA(20:0/i-13:0) + Water => DG(20:0/i-13:0/0:0) + Phosphate; catalysed by Phosphatidate phosphatase
5. DG(20:0/i-13:0/0:0) + Decanoyl-CoA => TG(20:0/i-13:0/10:0) + Coenzyme A; catalysed by Diacylglycerol O-acyltransferase

Proteins:
Glycerol-3-phosphate dehydrogenase [NAD(+)], cytoplasmic (GPD1, Q5EA88)

Metabolites:
Coenzyme A; Decanoyl-CoA; DG(20:0/i-13:0/0:0); Dihydroxyacetone phosphate; Eicosanoyl-CoA; Glycerol 3-phosphate; Hydrogen Ion; Isotridecanoyl-CoA; LysoPA(20:0/0:0); NAD; NADH; PA(20:0/i-13:0); Phosphate; TG(20:0/i-13:0/10:0); Water

References:
PMID 16305752, PMID 16276094, PMID 11860120, PMID 19393038, PMID 11827942, PMID 12077321

Pathway: De Novo Triacylglycerol Biosynthesis TG(20:0/i-13:0/10:0) (SMP0159842, PW161511)